# Cardiolipin Biosynthesis CL(i-13:0/i-14:0/18:2(9Z,11Z)/a-15:0) (SMP0057532, PW058453)

Organism: Homo sapiens
Category: Disease

## Description
Cardiolipin (CL) is an important component of the inner mitochondrial membrane where it constitutes about 20% of the total lipid composition. It is essential for the optimal function of numerous enzymes that are involved in mitochondrial energy metabolism. (Wikipedia) Cardiolipin biosynthesis occurs mainly in the mitochondria, but there also exists an alternative synthesis route for CDP-diacylglycerol that takes place in the endoplasmic reticulum. This second route may supplement this pathway. All membrane-localized enzymes are coloured dark green in the image. First, dihydroxyacetone phosphate (or glycerone phosphate) from glycolysis is used by the cytosolic enzyme glycerol-3-phosphate dehydrogenase [NAD(+)] to synthesize sn-glycerol 3-phosphate. Second, the mitochondrial outer membrane enzyme glycerol-3-phosphate acyltransferase esterifies an acyl-group to the sn-1 position of sn-glycerol 3-phosphate to form 1-acyl-sn-glycerol 3-phosphate (lysophosphatidic acid or LPA). Third, the enzyme 1-acyl-sn-glycerol-3-phosphate acyltransferase converts LPA into phosphatidic acid (PA or 1,2-diacyl-sn-glycerol 3-phosphate) by esterifying an acyl-group to the sn-2 position of the glycerol backbone. PA is then transferred to the inner mitochondrial membrane to continue cardiolipin synthesis. Fourth, magnesium-dependent phosphatidate cytidylyltransferase catalyzes the conversion of PA into CDP-diacylglycerol. Fifth, CDP-diacylglycerol--glycerol-3-phosphate 3-phosphatidyltransferase synthesizes phosphatidylglycerophosphate (PGP). Sixth, phosphatidylglycerophosphatase and protein-tyrosine phosphatase dephosphorylates PGP to form phosphatidylglycerol (PG). Last, cardiolipin synthase catalyzes the synthesis of cardiolipin by transferring a phosphatidyl group from a second CDP-diacylglycerol to PG. It requires a divalent metal cation cofactor. Newly synthesized cardiolipins undergo remodeling, a process carried out by the enzyme tafazzin. A mutated tafazzin gene disrupts this post-synthetic remodeling and causes Barth syndrome (BTHS), an X-linked human disease (PMID: 16973164). BTHS patients seem to lack acyl specificity and consequently, many potential cardiolipin species can exist (PMID: 16226238).

## Reactions and transport
1. NADH + Dihydroxyacetone phosphate + Hydrogen Ion => NAD + Glycerol 3-phosphate; catalysed by Glycerol-3-phosphate dehydrogenase [NAD(+)], cytoplasmic (GPD1)
2. Isotridecanoyl-CoA + Glycerol 3-phosphate => Coenzyme A + LPA(i-13:0/0:0); catalysed by Glycerol-3-phosphate acyltransferase 1, mitochondrial (GPAM)
3. LPA(i-13:0/0:0) + Isotetradecanoyl-CoA => Coenzyme A + PA(i-13:0/i-14:0); catalysed by 1-acyl-sn-glycerol-3-phosphate acyltransferase epsilon (AGPAT5)
4. Cytidine triphosphate + PA(i-13:0/i-14:0) => CDP-DG(i-13:0/i-14:0) + Pyrophosphate; catalysed by Phosphatidate cytidylyltransferase 2 (CDS2); EC 2.7.7.41
5. CDP-DG(i-13:0/i-14:0) + Glycerol 3-phosphate => Cytidine monophosphate + PGP(i-13:0/i-14:0); catalysed by CDP-diacylglycerol--glycerol-3-phosphate 3-phosphatidyltransferase, mitochondrial (PGS1); EC 2.7.8.5
6. Water + PGP(i-13:0/i-14:0) => Phosphate + PG(i-13:0/i-14:0); catalysed by Phosphatidylglycerophosphatase and protein-tyrosine phosphatase 1 (PTPMT1)
7. CDP-DG(18:2(9Z,11Z)/a-15:0) + PG(i-13:0/i-14:0) => Cytidine monophosphate + CL(i-13:0/i-14:0/18:2(9Z,11Z)/a-15:0); catalysed by Cardiolipin synthase (CRLS1)

## Linked pathways
Glycolysis via Dihydroxyacetone phosphate

## Proteins
Phosphatidate cytidylyltransferase 2 (CDS2, O95674); Cardiolipin synthase (CRLS1, Q9UJA2); CDP-diacylglycerol--glycerol-3-phosphate 3-phosphatidyltransferase, mitochondrial (PGS1, Q32NB8); Glycerol-3-phosphate acyltransferase 1, mitochondrial (GPAM, Q9HCL2); Glycerol-3-phosphate dehydrogenase [NAD(+)], cytoplasmic (GPD1, P21695); Phosphatidylglycerophosphatase and protein-tyrosine phosphatase 1 (PTPMT1, Q8WUK0); 1-acyl-sn-glycerol-3-phosphate acyltransferase epsilon (AGPAT5, Q9NUQ2)

## Metabolites
CDP-DG(18:2(9Z,11Z)/a-15:0); CDP-DG(i-13:0/i-14:0); CL(i-13:0/i-14:0/18:2(9Z,11Z)/a-15:0); Coenzyme A; Cytidine monophosphate; Cytidine triphosphate; Dihydroxyacetone phosphate; Glycerol 3-phosphate; Hydrogen Ion; Isotetradecanoyl-CoA; Isotridecanoyl-CoA; LPA(i-13:0/0:0); NAD; NADH; PA(i-13:0/i-14:0); PG(i-13:0/i-14:0); PGP(i-13:0/i-14:0); Phosphate; Pyrophosphate; Water

## References
PMID 16678169, PMID 21173190, PMID 22409430, PMID 18238778, PMID 16460752, PMID 24549054, PMID 7772607, PMID 14702039, PMID 17974005